PlantCoreMetabolism v2.0.0 (cropsinsilico/tissue-specific-FBA-models), a genome-scale metabolic model of an organism or community that the file does not name: subsystems with one or two reactions (part 2 of 2)

pyruvatefermentationtoacetateII
1. PYRUVDEH-RXN:NIL (PYRUVDEH_RXN_p), EC 1.2.1.-
   NAD + Pyruvate + CO-A → CARBON-DIOXIDE + ACETYL-COA + NADH  (plastid)
2. PYRUVDEH-RXN:NIL (PYRUVDEH_RXN_m), EC 1.2.1.-
   CO-A + Pyruvate + NAD → ACETYL-COA + CARBON-DIOXIDE + NADH  (mitochondrion)

UDP-D-xylosebiosynthesis
1. UGD-RXN:NIL (UGD_RXN_c), EC 1.1.1.22
   H2O + UDP_GLUCOSE + 2 NAD → UDP-GLUCURONATE + 2 H+ + 2 NADH  (cytoplasm)
2. UDP-GLUCURONATE-DECARBOXYLASE-RXN:NIL (UDP_GLUCURONATE_DECARBOXYLASE_RXN_c), EC 4.1.1.35
   H+ + UDP-GLUCURONATE → CARBON-DIOXIDE + UDP-D-XYLOSE  (cytoplasm)

citrullinebiosynthesis, prolinebiosynthesisIII, prolinebiosynthesisII(fromarginine), argininebiosynthesisIV, argininedegradationI(arginasepathway), argininedegradationVI(arginase2pathway)
1. ORNITHINE-GLU-AMINOTRANSFERASE-RXN:Ornithine--oxo-acid aminotransferase (ORNITHINE_GLU_AMINOTRANSFERASE_RXN_m), EC 2.6.1.13
   L-ORNITHINE + 2-KETOGLUTARATE ⇌ L-Glutamate + L GLUTAMATE GAMMA SEMIALDEHYDE  (mitochondrion)

CDP-diacylglycerolbiosynthesisI, CDP-diacylglycerolbiosynthesisII
1. GLYC3PDEHYDROGBIOSYN-RXN:Glycerol-3-phosphate dehydrogenase (NAD(P)+) (GLYC3PDEHYDROGBIOSYN_RXN_c), EC 1.1.1.94
   H+ + DIHYDROXY-ACETONE-PHOSPHATE + NADH → GLYCEROL-3P + NAD  (cytoplasm)

CDP-diacylglycerolbiosynthesisI
1. GLYC3PDEHYDROGBIOSYN-RXN:Glycerol-3-phosphate dehydrogenase (NAD(P)+) (GLYC3PDEHYDROGBIOSYN_RXN_c), EC 1.1.1.94
   H+ + DIHYDROXY-ACETONE-PHOSPHATE + NADH → GLYCEROL-3P + NAD  (cytoplasm)
2. RXN-1381:NIL (RXN_1381_p), EC 2.3.1.15
   GLYCEROL-3P + Fatty-acid-ACP → ACP + ACYL-SN-GLYCEROL-3P  (plastid)

PCbiosynthesis
1. 2.7.7.15-RXN_m (2.7.7.15_RXN_m)
   0.34 H+ + 0.79 CTP + 0.21 CTP + PHOSPHORYL-CHOLINE ⇌ 0.55 PPi + 0.45 PPI + CDP-CHOLINE  (mitochondrion)

prolinebiosynthesisI, prolinebiosynthesisIII, prolinebiosynthesisII(fromarginine), argininedegradationVI(arginase2pathway)
1. PYRROLINECARBREDUCT-RXN:Pyrroline-5-carboxylate reductase (PYRROLINECARBREDUCT_RXN_NAD_c), EC 1.5.1.2
   NADH + H+ + L-DELTA1-PYRROLINE-5-CARBOXYLATE_c → L-Proline + NAD  (cytoplasm)
2. PYRROLINECARBREDUCT-RXN:Pyrroline-5-carboxylate reductase (PYRROLINECARBREDUCT_RXN_NADP_c), EC 1.5.1.2
   NADPH + H+ + L-DELTA1-PYRROLINE-5-CARBOXYLATE_c → L-Proline + NADP  (cytoplasm)

formylTHFbiosynthesisI, formylTHFbiosynthesisII, folatetransformations, purinedegradationIII(anaerobic), purinedegradationII(anaerobic), folatepolyglutamylationI, formaldehydeoxidationV(tetrahydrofolatepathway)
1. FORMATETHFLIG-RXN:Formate--tetrahydrofolate ligase (FORMATETHFLIG_RXN_p), EC 6.3.4.3
   0.1 aATP [plastid] + Tetrahydrofolate [plastid] + 0.9 ATP [plastid] + Formate [plastid] + 0.4 H+ [plastid] → 10-FORMYL-THF [plastid] + 0.2 aADP [plastid] + 0.7 Pi [cytoplasm] + 0.3 aPi [cytoplasm] + 0.8 ADP [plastid]

sucrosebiosynthesis, colanicacidbuildingblocksbiosynthesis, galactosedegradationII, UDP-galactosebiosynthesis(salvagepathwayfromgalactoseusingUDP-glucose), glycogenbiosynthesisII(fromUDP-D-Glucose), sucrosedegradationIII
1. GLUC1PURIDYLTRANS-RXN:UTP--glucose-1-phosphate uridylyltransferase (GLUC1PURIDYLTRANS_RXN_c), EC 2.7.7.9
   0.5 UTP + GLC-1-P + 0.5 aUTP ⇌ 0.35 aPPI + 0.65 PPi + 0.15 H+ + UDP_GLUCOSE  (cytoplasm)

glycogenbiosynthesisII(fromUDP-D-Glucose)
1. GLUC1PURIDYLTRANS-RXN:UTP--glucose-1-phosphate uridylyltransferase (GLUC1PURIDYLTRANS_RXN_c), EC 2.7.7.9
   0.5 UTP + GLC-1-P + 0.5 aUTP ⇌ 0.35 aPPI + 0.65 PPi + 0.15 H+ + UDP_GLUCOSE  (cytoplasm)

UDP-galactosebiosynthesis(salvagepathwayfromgalactoseusingUDP-glucose)
1. GLUC1PURIDYLTRANS-RXN:UTP--glucose-1-phosphate uridylyltransferase (GLUC1PURIDYLTRANS_RXN_c), EC 2.7.7.9
   0.5 UTP + GLC-1-P + 0.5 aUTP ⇌ 0.35 aPPI + 0.65 PPi + 0.15 H+ + UDP_GLUCOSE  (cytoplasm)

PEbiosynthesis
1. 2.7.7.14-RXN (2.7.7.14_RXN_m)
   0.04 PHOSPHORYL-ETHANOLAMINE + 0.96 PHOSPHORYL-ETHANOLAMINE + 0.21 CTP + 0.79 CTP + 2.3 H+ → 0.45 PPI + CDP-ETHANOLAMINE + 0.55 PPi  (mitochondrion)

leucinedegradationI, mevalonatedegradation
1. HYDROXYMETHYLGLUTARYL-COA-LYASE-RXN:Hydroxymethylglutaryl-CoA lyase (HYDROXYMETHYLGLUTARYL_COA_LYASE_RXN_m), EC 4.1.3.4
   3-HYDROXY-3-METHYL-GLUTARYL-COA → 3-KETOBUTYRATE + ACETYL-COA  (mitochondrion)

mevalonatedegradation
1. HYDROXYMETHYLGLUTARYL-COA-LYASE-RXN:Hydroxymethylglutaryl-CoA lyase (HYDROXYMETHYLGLUTARYL_COA_LYASE_RXN_m), EC 4.1.3.4
   3-HYDROXY-3-METHYL-GLUTARYL-COA → 3-KETOBUTYRATE + ACETYL-COA  (mitochondrion)

ascorbateglutathionecycle, glutathioneredoxreactionsI, glutathioneredoxreactionsII
1. GLUTATHIONE-REDUCT-NADPH-RXN:Glutathione reductase (NADPH) (GLUTATHIONE_REDUCT_NADPH_RXN_m), EC 1.8.1.7
   0.09 OXIDIZED-GLUTATHIONE + NADPH + 1.09 H+ + 0.91 OXIDIZED-GLUTATHIONE → NADP + 2 GSH  (mitochondrion)
2. GLUTATHIONE-REDUCT-NADPH-RXN:Glutathione reductase (NADPH) (GLUTATHIONE_REDUCT_NADPH_RXN_p), EC 1.8.1.7
   NADPH + 1.09 H+ + 0.09 OXIDIZED-GLUTATHIONE + 0.91 OXIDIZED-GLUTATHIONE → NADP + 2 GSH  (plastid)

glutathioneredoxreactionsII
1. GLUTATHIONE-REDUCT-NADPH-RXN:Glutathione reductase (NADPH) (GLUTATHIONE_REDUCT_NADPH_RXN_m), EC 1.8.1.7
   0.09 OXIDIZED-GLUTATHIONE + NADPH + 1.09 H+ + 0.91 OXIDIZED-GLUTATHIONE → NADP + 2 GSH  (mitochondrion)
2. GLUTATHIONE-REDUCT-NADPH-RXN:Glutathione reductase (NADPH) (GLUTATHIONE_REDUCT_NADPH_RXN_p), EC 1.8.1.7
   NADPH + 1.09 H+ + 0.09 OXIDIZED-GLUTATHIONE + 0.91 OXIDIZED-GLUTATHIONE → NADP + 2 GSH  (plastid)

GDP-mannosebiosynthesisI, glycolysisI, gluconeogenesis, starchbiosynthesis, sucrosedegradationIII, sorbitolbiosynthesisI, GDP-mannosebiosynthesisII
1. PGLUCISOM-RXN:Glucose-6-phosphate isomerase (PGLUCISOM_RXN_c), EC 5.3.1.9
   GLC-6-P ⇌ FRUCTOSE-6P  (cytoplasm)
2. PGLUCISOM-RXN:Glucose-6-phosphate isomerase (PGLUCISOM_RXN_p), EC 5.3.1.9
   GLC-6-P ⇌ FRUCTOSE-6P  (plastid)

sorbitolbiosynthesisI
1. PGLUCISOM-RXN:Glucose-6-phosphate isomerase (PGLUCISOM_RXN_c), EC 5.3.1.9
   GLC-6-P ⇌ FRUCTOSE-6P  (cytoplasm)
2. PGLUCISOM-RXN:Glucose-6-phosphate isomerase (PGLUCISOM_RXN_p), EC 5.3.1.9
   GLC-6-P ⇌ FRUCTOSE-6P  (plastid)

formylTHFbiosynthesisI, tetrahydrofolatebiosynthesisII, formylTHFbiosynthesisII, tetrahydrofolatebiosynthesisI
1. DIHYDROFOLATEREDUCT-RXN:Dihydrofolate reductase (DIHYDROFOLATEREDUCT_RXN_m), EC 1.5.1.3
   H+ + Dihydrofolate + NADPH → Tetrahydrofolate + NADP  (mitochondrion)

tetrahydrofolatebiosynthesisII
1. DIHYDROFOLATEREDUCT-RXN:Dihydrofolate reductase (DIHYDROFOLATEREDUCT_RXN_m), EC 1.5.1.3
   H+ + Dihydrofolate + NADPH → Tetrahydrofolate + NADP  (mitochondrion)

CDP-diacylglycerolbiosynthesisI, triacylglycerolbiosynthesis
1. RXN-1381:NIL (RXN_1381_p), EC 2.3.1.15
   GLYCEROL-3P + Fatty-acid-ACP → ACP + ACYL-SN-GLYCEROL-3P  (plastid)

triacylglycerolbiosynthesis
1. RXN-1381:NIL (RXN_1381_p), EC 2.3.1.15
   GLYCEROL-3P + Fatty-acid-ACP → ACP + ACYL-SN-GLYCEROL-3P  (plastid)
2. PHOSPHATIDATE-PHOSPHATASE-RXN:Phosphatidate phosphatase (PHOSPHATIDATE_PHOSPHATASE_RXN_p), EC 3.1.3.4
   H2O + L-PHOSPHATIDATE → 1,2-Diacyl-sn-glycerol + Pi  (plastid)

glycinebiosynthesisIV
1. THREONINE-ALDOLASE-RXN:Threonine aldolase (THREONINE_ALDOLASE_RXN_c), EC 4.1.2.5
   L-Threonine → Glycine + Acetaldehyde  (cytoplasm)

glycolysisI, gluconeogenesis, glycolysisIV(plantcytosol), formaldehydeassimilationIII(dihydroxyacetonecycle)
1. GAPOXNPHOSPHN-RXN:Glyceraldehyde 3-phosphate dehydrogenase (phosphorylating) (GAPOXNPHOSPHN_RXN_c), EC 1.2.1.12
   Glyceraldehyde3-phosphate + 0.3 aPi + 0.7 Pi + NAD ⇌ 1.3 H+ + 1,3-Bisphospho-D-glycerate + NADH  (cytoplasm)
2. GAPOXNPHOSPHN-RXN:Glyceraldehyde 3-phosphate dehydrogenase (phosphorylating) (GAPOXNPHOSPHN_RXN_p), EC 1.2.1.12
   NAD + Glyceraldehyde3-phosphate + Pi ⇌ 1,3-Bisphospho-D-glycerate + NADH + H+  (plastid)

cholinebiosynthesisI, phosphatidylcholinebiosynthesisII
1. RXN-5643:NIL (RXN_5643_c), EC 2.1.1.103
   0.88 CPD-5441 + 0.12 CPD-5441 + S-ADENOSYLMETHIONINE → 0.06 H+ + 0.94 PHOSPHORYL-CHOLINE + ADENOSYL-HOMO-CYS + 0.06 PHOSPHORYL-CHOLINE  (cytoplasm)

pentosephosphatepathway(non-oxidativebranch), Rubiscoshunt, formaldehydeassimilationIII(dihydroxyacetonecycle)
1. TRANSALDOL-RXN:Transaldolase (TRANSALDOL_RXN_p), EC 2.2.1.2
   Glyceraldehyde3-phosphate + D-SEDOHEPTULOSE-7-P ⇌ ERYTHROSE-4P + FRUCTOSE-6P  (plastid)

threoninebiosynthesisfromhomoserine
1. HOMOSERKIN-RXN:Homoserine kinase (HOMOSERKIN_RXN_p), EC 2.7.1.39
   0.1 aATP + HOMO-SER + 0.9 ATP → O-PHOSPHO-L-HOMOSERINE + 0.9 H+ + 0.2 aADP + 0.8 ADP  (plastid)
2. THRESYN-RXN:Threonine synthase (THRESYN_RXN_p), EC 4.2.3.1
   H2O + O-PHOSPHO-L-HOMOSERINE → L-Threonine + Pi  (plastid)

5-aminoimidazoleribonucleotidebiosynthesisII, tetrahydrofolatebiosynthesisI
1. GART-RXN:Phosphoribosylglycinamide formyltransferase (GART_RXN_p), EC 2.1.2.2
   10-FORMYL-THF + 0.42 5-PHOSPHO-RIBOSYL-GLYCINEAMIDE + 0.58 5-PHOSPHO-RIBOSYL-GLYCINEAMIDE → Tetrahydrofolate + 5-P-RIBOSYL-N-FORMYLGLYCINEAMIDE + 0.58 H+  (plastid)

sucrosedegradationIII, sucrosedegradationI
1. FRUCTOKINASE-RXN:Fructokinase (FRUCTOKINASE_RXN_c), EC 2.7.1.4
   0.65 ATP + 0.35 aATP + FRU → 0.85 H+ + 0.5 ADP + FRUCTOSE-6P + 0.5 aADP  (cytoplasm)

sucrosedegradationI
1. FRUCTOKINASE-RXN:Fructokinase (FRUCTOKINASE_RXN_c), EC 2.7.1.4
   0.65 ATP + 0.35 aATP + FRU → 0.85 H+ + 0.5 ADP + FRUCTOSE-6P + 0.5 aADP  (cytoplasm)

UDP-D-xylosebiosynthesis, colanicacidbuildingblocksbiosynthesis, galactosedegradationII
1. UGD-RXN:NIL (UGD_RXN_c), EC 1.1.1.22
   H2O + UDP_GLUCOSE + 2 NAD → UDP-GLUCURONATE + 2 H+ + 2 NADH  (cytoplasm)

glutamatedegradationIV, glutamatedependentacidresistance
1. GLUTDECARBOX-RXN:Glutamate decarboxylase (GLUTDECARBOX_RXN_c), EC 4.1.1.15
   H+ + L-Glutamate → CARBON-DIOXIDE + 4-AMINO-BUTYRATE  (cytoplasm)

glutamatedependentacidresistance
1. GLUTDECARBOX-RXN:Glutamate decarboxylase (GLUTDECARBOX_RXN_c), EC 4.1.1.15
   H+ + L-Glutamate → CARBON-DIOXIDE + 4-AMINO-BUTYRATE  (cytoplasm)

citrullinedegradation
1. CARBAMATE-KINASE-RXN:Carbamate kinase (CARBAMATE_KINASE_RXN_p), EC 2.7.2.2
   0.1 aATP + NH3 + CARBON-DIOXIDE + 0.9 ATP ⇌ 0.2 aADP + CARBAMOYL-P + 0.8 ADP + 1.9 H+  (plastid)
2. ORNCARBAMTRANSFER-RXN:Ornithine carbamoyltransferase (ORNCARBAMTRANSFER_RXN_p), EC 2.1.3.3
   L-ORNITHINE + CARBAMOYL-P ⇌ H+ + L-CITRULLINE + Pi  (plastid)

formylTHFbiosynthesisI, formylTHFbiosynthesisII, folatetransformations, photorespiration
1. GCVMULTI-RXN:NIL (GCVMULTI_RXN_m)
   Glycine + NAD + Tetrahydrofolate → CARBON-DIOXIDE + METHYLENE-THF + NADH + NH3  (mitochondrion)

asparaginebiosynthesisII
1. ASNSYNA-RXN:Aspartate--ammonia ligase (ASNSYNA_RXN_c), EC 6.3.1.1
   L-ASPARTATE + 0.35 aATP + 0.65 ATP + NH3 → AMP + H+ + 0.35 aPPI + L-Asparagine + 0.65 PPi  (cytoplasm)

glutamatebiosynthesisV, ammoniaassimilationcycleII
1. GLUTAMATE-SYNTHASE-FERREDOXIN-RXN:Glutamate synthase (ferredoxin) (GLUTAMATE_SYNTHASE_FERREDOXIN_RXN_p), EC 1.4.7.1
   2-KETOGLUTARATE + L-Glutamine + 2 Reduced_ferredoxins + 2 H+ → 2 Oxidized_ferredoxins + 2 L-Glutamate  (plastid)

glutamatebiosynthesisV
1. GLUTAMATE-SYNTHASE-FERREDOXIN-RXN:Glutamate synthase (ferredoxin) (GLUTAMATE_SYNTHASE_FERREDOXIN_RXN_p), EC 1.4.7.1
   2-KETOGLUTARATE + L-Glutamine + 2 Reduced_ferredoxins + 2 H+ → 2 Oxidized_ferredoxins + 2 L-Glutamate  (plastid)

prolinebiosynthesis
1. GLUTSEMIALDEHYDROG-RXN (GLUTSEMIALDEHYDROG_RXN_c), EC 1.2.1.41
   0.91 L-GLUTAMATE-5-P + NADPH + 0.09 aL-GLUTAMATE-5-P_c + 2.21 H+ → 0.3 aPi + NADP + L-GLUTAMATE-GAMMA-SEMIALDEHYDE_c + 0.7 Pi  (cytoplasm)

thioredoxinpathway
1. THIOREDOXIN-REDUCT-NADPH-RXN:Thioredoxin reductase (NADPH) (THIOREDOXIN_REDUCT_NADPH_RXN_p), EC 1.8.1.9
   Oxidized thioredoxin + NADPH + H+ → NADP + Reduced thioredoxin  (plastid)

xylanbiosynthesis
1. RXN-9104:NIL (RXN_9104_c), EC 2.4.2.24
   UDP-D-XYLOSE → 0.5 UDP + 0.5 aUDP + 0.5 H+ + XYLAN  (cytoplasm)

glycogendegradationI, trehalosedegradationII(trehalase), glycolysisIII, GDP-glucosebiosynthesis, trehalosedegradationV, glucoseandglucose-1-phosphatedegradation
1. GLUCOKIN-RXN:Glucokinase (GLUCOKIN_RXN_c), EC 2.7.1.2
   beta-D-Glucose + 0.35 aATP + 0.65 ATP → 0.5 ADP + 0.85 H+ + 0.5 aADP + GLC-6-P  (cytoplasm)
2. GLUCOKIN-RXN:Glucokinase (GLUCOKIN_RXN_p), EC 2.7.1.2
   0.1 aATP + 0.9 ATP + beta-D-Glucose → GLC-6-P + 0.2 aADP + 0.8 ADP + 0.9 H+  (plastid)

trehalosedegradationII(trehalase)
1. GLUCOKIN-RXN:Glucokinase (GLUCOKIN_RXN_c), EC 2.7.1.2
   beta-D-Glucose + 0.35 aATP + 0.65 ATP → 0.5 ADP + 0.85 H+ + 0.5 aADP + GLC-6-P  (cytoplasm)
2. GLUCOKIN-RXN:Glucokinase (GLUCOKIN_RXN_p), EC 2.7.1.2
   0.1 aATP + 0.9 ATP + beta-D-Glucose → GLC-6-P + 0.2 aADP + 0.8 ADP + 0.9 H+  (plastid)

glycolysisIII
1. GLUCOKIN-RXN:Glucokinase (GLUCOKIN_RXN_c), EC 2.7.1.2
   beta-D-Glucose + 0.35 aATP + 0.65 ATP → 0.5 ADP + 0.85 H+ + 0.5 aADP + GLC-6-P  (cytoplasm)
2. GLUCOKIN-RXN:Glucokinase (GLUCOKIN_RXN_p), EC 2.7.1.2
   0.1 aATP + 0.9 ATP + beta-D-Glucose → GLC-6-P + 0.2 aADP + 0.8 ADP + 0.9 H+  (plastid)

trehalosedegradationV
1. GLUCOKIN-RXN:Glucokinase (GLUCOKIN_RXN_c), EC 2.7.1.2
   beta-D-Glucose + 0.35 aATP + 0.65 ATP → 0.5 ADP + 0.85 H+ + 0.5 aADP + GLC-6-P  (cytoplasm)
2. GLUCOKIN-RXN:Glucokinase (GLUCOKIN_RXN_p), EC 2.7.1.2
   0.1 aATP + 0.9 ATP + beta-D-Glucose → GLC-6-P + 0.2 aADP + 0.8 ADP + 0.9 H+  (plastid)

PRPPbiosynthesisI
1. PRPPSYN-RXN:NIL (PRPPSYN_RXN_p), EC 2.7.6.1
   0.1 aATP + RIBOSE_5P + 0.9 ATP → AMP + 0.2 aPRPP + 0.8 PRPP + 0.9 H+  (plastid)

formylTHFbiosynthesisI, formylTHFbiosynthesisII, folatetransformations
1. 1.5.1.20-RXN:Methylenetetrahydrofolate reductase (NADPH) (1.5.1.20_RXN_c)
   NADH + H+ + METHYLENE-THF → 5-METHYL-THF + NAD  (cytoplasm)

cholinebiosynthesisIII, phosphatidylcholinebiosynthesisI, phosphatidylcholinebiosynthesisII
1. RXN-5781:Diacylglycerol cholinephosphotransferase (RXN_5781_r), EC 2.7.8.2
   1,2-Diacyl-sn-glycerol [endoplasmic reticulum] + CDP-CHOLINE [mitochondrion] → H+ [mitochondrion] + PHOSPHATIDYL-CHOLINE [endoplasmic reticulum] + CMP [mitochondrion]

phosphatidylcholinebiosynthesisI
1. RXN-5781:Diacylglycerol cholinephosphotransferase (RXN_5781_r), EC 2.7.8.2
   1,2-Diacyl-sn-glycerol [endoplasmic reticulum] + CDP-CHOLINE [mitochondrion] → H+ [mitochondrion] + PHOSPHATIDYL-CHOLINE [endoplasmic reticulum] + CMP [mitochondrion]

cholinebiosynthesisIII
1. RXN-5781:Diacylglycerol cholinephosphotransferase (RXN_5781_r), EC 2.7.8.2
   1,2-Diacyl-sn-glycerol [endoplasmic reticulum] + CDP-CHOLINE [mitochondrion] → H+ [mitochondrion] + PHOSPHATIDYL-CHOLINE [endoplasmic reticulum] + CMP [mitochondrion]

leucinedegradationI, leucinebiosynthesis, leucinedegradationIII
1. BRANCHED-CHAINAMINOTRANSFERLEU-RXN:Branched-chain amino acid aminotransferase (BRANCHED_CHAINAMINOTRANSFERLEU_RXN_m), EC 2.6.1.42
   2-KETOGLUTARATE + L-Leucine ⇌ L-Glutamate + 2K-4CH3-PENTANOATE  (mitochondrion)
2. BRANCHED-CHAINAMINOTRANSFERLEU-RXN:Branched-chain amino acid aminotransferase (BRANCHED_CHAINAMINOTRANSFERLEU_RXN_p), EC 2.6.1.42
   L-Leucine + 2-KETOGLUTARATE ⇌ 2K-4CH3-PENTANOATE + L-Glutamate  (plastid)

leucinedegradationIII
1. BRANCHED-CHAINAMINOTRANSFERLEU-RXN:Branched-chain amino acid aminotransferase (BRANCHED_CHAINAMINOTRANSFERLEU_RXN_m), EC 2.6.1.42
   2-KETOGLUTARATE + L-Leucine ⇌ L-Glutamate + 2K-4CH3-PENTANOATE  (mitochondrion)
2. BRANCHED-CHAINAMINOTRANSFERLEU-RXN:Branched-chain amino acid aminotransferase (BRANCHED_CHAINAMINOTRANSFERLEU_RXN_p), EC 2.6.1.42
   L-Leucine + 2-KETOGLUTARATE ⇌ 2K-4CH3-PENTANOATE + L-Glutamate  (plastid)

phenylalaninebiosynthesisI, phenylalaninebiosynthesisII, tyrosinebiosynthesisI, tyrosinebiosynthesisII, tyrosinebiosynthesisIII
1. CHORISMATEMUT-RXN:Chorismate mutase (CHORISMATEMUT_RXN_p), EC 5.4.99.5
   Chorismate → Prephenate  (plastid)

phenylalaninebiosynthesisI
1. CHORISMATEMUT-RXN:Chorismate mutase (CHORISMATEMUT_RXN_p), EC 5.4.99.5
   Chorismate → Prephenate  (plastid)

glutamatebiosynthesisIV, ammoniaassimilationcycleII
1. GLUTAMATE-SYNTHASE-NADH-RXN:NIL (GLUTAMATE_SYNTHASE_NADH_RXN_p), EC 1.4.1.14
   2-KETOGLUTARATE + NADH + H+ + L-Glutamine → NAD + 2 L-Glutamate  (plastid)

glutamatebiosynthesisIV
1. GLUTAMATE-SYNTHASE-NADH-RXN:NIL (GLUTAMATE_SYNTHASE_NADH_RXN_p), EC 1.4.1.14
   2-KETOGLUTARATE + NADH + H+ + L-Glutamine → NAD + 2 L-Glutamate  (plastid)

valinedegradationI, valinedegradationII, valinebiosynthesis
1. BRANCHED-CHAINAMINOTRANSFERVAL-RXN:Branched-chain amino acid aminotransferase (BRANCHED_CHAINAMINOTRANSFERVAL_RXN_m), EC 2.6.1.42
   L-Valine + 2-KETOGLUTARATE ⇌ 2-KETO-ISOVALERATE + L-Glutamate  (mitochondrion)
2. BRANCHED-CHAINAMINOTRANSFERVAL-RXN:Branched-chain amino acid aminotransferase (BRANCHED_CHAINAMINOTRANSFERVAL_RXN_p), EC 2.6.1.42
   2-KETOGLUTARATE + L-Valine ⇌ 2-KETO-ISOVALERATE + L-Glutamate  (plastid)

valinedegradationII
1. BRANCHED-CHAINAMINOTRANSFERVAL-RXN:Branched-chain amino acid aminotransferase (BRANCHED_CHAINAMINOTRANSFERVAL_RXN_m), EC 2.6.1.42
   L-Valine + 2-KETOGLUTARATE ⇌ 2-KETO-ISOVALERATE + L-Glutamate  (mitochondrion)
2. BRANCHED-CHAINAMINOTRANSFERVAL-RXN:Branched-chain amino acid aminotransferase (BRANCHED_CHAINAMINOTRANSFERVAL_RXN_p), EC 2.6.1.42
   2-KETOGLUTARATE + L-Valine ⇌ 2-KETO-ISOVALERATE + L-Glutamate  (plastid)

formylTHFbiosynthesisI, formylTHFbiosynthesisII, folatetransformations, purinedegradationIII(anaerobic), purinedegradationII(anaerobic), tetrahydrofolatebiosynthesisI, formaldehydeoxidationV(tetrahydrofolatepathway)
1. METHENYLTHFCYCLOHYDRO-RXN:Methenyltetrahydrofolate cyclohydrolase (METHENYLTHFCYCLOHYDRO_RXN_c), EC 3.5.4.9
   5-10-METHENYL-THF + H2O → 10-FORMYL-THF + H+  (cytoplasm)

tyrosinedegradationIII, tyrosinebiosynthesisI
1. TYROSINE-AMINOTRANSFERASE-RXN:Aromatic amino acid transferase (TYROSINE_AMINOTRANSFERASE_RXN_p), EC 2.6.1.57
   L-Glutamate + 0.18 P-HYDROXY-PHENYLPYRUVATE + 0.82 P-HYDROXY-PHENYLPYRUVATE ⇌ 2-KETOGLUTARATE + L-Tyrosine  (plastid)

tyrosinedegradationIII
1. TYROSINE-AMINOTRANSFERASE-RXN:Aromatic amino acid transferase (TYROSINE_AMINOTRANSFERASE_RXN_p), EC 2.6.1.57
   L-Glutamate + 0.18 P-HYDROXY-PHENYLPYRUVATE + 0.82 P-HYDROXY-PHENYLPYRUVATE ⇌ 2-KETOGLUTARATE + L-Tyrosine  (plastid)

threoninebiosynthesisfromhomoserine, methioninebiosynthesisII
1. HOMOSERKIN-RXN:Homoserine kinase (HOMOSERKIN_RXN_p), EC 2.7.1.39
   0.1 aATP + HOMO-SER + 0.9 ATP → O-PHOSPHO-L-HOMOSERINE + 0.9 H+ + 0.2 aADP + 0.8 ADP  (plastid)

chlorophyllcycle, chlorophyllless_thanigreater_thanaless_than/igreater_thanbiosynthesisI
1. RXN1F-66:NIL (RXN1F_66_p), EC 2.5.1.62
   0.2 aPHYTYL-PYROPHOSPHATE_p + 0.8 PHYTYL-PYROPHOSPHATE + CHLOROPHYLLIDE-A ⇌ CHLOROPHYLL-A + 0.65 H+ + 0.55 PPi + 0.45 bPPI  (plastid)

chlorophyllless thanigreater thanaless than/igreater thanbiosynthesisI
1. RXN1F-66:NIL (RXN1F_66_p), EC 2.5.1.62
   0.2 aPHYTYL-PYROPHOSPHATE_p + 0.8 PHYTYL-PYROPHOSPHATE + CHLOROPHYLLIDE-A ⇌ CHLOROPHYLL-A + 0.65 H+ + 0.55 PPi + 0.45 bPPI  (plastid)

gluconeogenesis, C4photosyntheticcarbonassimilationcycle, TCAcyclevariationIV
1. PEPCARBOX-RXN:Phosphoenolpyruvate carboxylase (PEPCARBOX_RXN_c), EC 4.1.1.31
   H2CO3 + 0.3 H+ + PHOSPHO-ENOL-PYRUVATE → 0.3 aPi + OXALACETIC_ACID + 0.7 Pi  (cytoplasm)
2. PEPCARBOX-RXN:Phosphoenolpyruvate carboxylase (PEPCARBOX_RXN_p), EC 4.1.1.31
   H2CO3 + PHOSPHO-ENOL-PYRUVATE → OXALACETIC_ACID + Pi  (plastid)

citrullinedegradation, ureacycle, citrullinebiosynthesis, prolinebiosynthesisII(fromarginine), argininebiosynthesisIV, argininebiosynthesisI, argininebiosynthesisII(acetylcycle)
1. ORNCARBAMTRANSFER-RXN:Ornithine carbamoyltransferase (ORNCARBAMTRANSFER_RXN_p), EC 2.1.3.3
   L-ORNITHINE + CARBAMOYL-P ⇌ H+ + L-CITRULLINE + Pi  (plastid)

sulfiteoxidationIV
1. SULFITE-OXIDASE-RXN:Sulfite oxidase (SULFITE_OXIDASE_RXN_m), EC 1.8.3.1
   0.83 Sulfite + H2O + 0.17 aSO3 + OXYGEN-MOLECULE → Sulfate + 0.17 H+ + HYDROGEN-PEROXIDE  (mitochondrion)

pentosephosphatepathway(non-oxidativebranch), Rubiscoshunt, formaldehydeassimilationIII(dihydroxyacetonecycle), Calvin-Benson-Basshamcycle
1. RIB5PISOM-RXN:Ribose 5-phosphate epimerase (RIB5PISOM_RXN_p), EC 5.3.1.6
   RIBOSE_5P ⇌ RIBULOSE-5P  (plastid)

Fe(III)-reductionandFe(II)transport
1. FERRIC-CHELATE-REDUCTASE-RXN:Ferric-chelate reductase (FERRIC_CHELATE_REDUCTASE_RXN_c), EC 1.16.1.7
   NADH + 2 FeIII → H+ + 2 FeII + NAD  (cytoplasm)

glycolysisI, glycolysisIV(plantcytosol)
1. 6PFRUCTPHOS-RXN:NIL (6PFRUCTPHOS_RXN_c), EC 2.7.1.11
   0.35 aATP + FRUCTOSE-6P + 0.65 ATP → 0.85 H+ + FRUCTOSE-16-DIPHOSPHATE + 0.5 ADP + 0.5 aADP  (cytoplasm)
2. 6PFRUCTPHOS-RXN:NIL (6PFRUCTPHOS_RXN_p), EC 2.7.1.11
   0.1 aATP + FRUCTOSE-6P + 0.9 ATP → 0.9 H+ + FRUCTOSE-16-DIPHOSPHATE + 0.8 ADP + 0.2 aADP  (plastid)

oxidativeethanoldegradationIII, oxidativeethanoldegradationI
1. RXN66-3:NIL (RXN66_3_c), EC 1.2.1.3
   H2O + Acetaldehyde + NAD → 2 H+ + NADH + Acetate  (cytoplasm)
2. RXN66-3:NIL (RXN66_3_m), EC 1.2.1.3
   Acetaldehyde + NAD + H2O → Acetate + NADH + 2 H+  (mitochondrion)

oxidativeethanoldegradationIII, oxidativeethanoldegradationI, acetateconversiontoacetyl-CoA
1. ACETATE--COA-LIGASE-RXN:acetate--CoA ligase (ACETATE_COA_LIGASE_RXN_p), EC 6.2.1.1
   0.1 aATP + Acetate + 0.9 ATP + CO-A → ACETYL-COA + AMP + 0.45 bPPI + 0.55 PPi + 0.55 H+  (plastid)
2. ACETATE--COA-LIGASE-RXN:acetate--CoA ligase (ACETATE_COA_LIGASE_RXN_x), EC 6.2.1.1
   CO-A + 0.35 aATP + 0.65 ATP + Acetate → 0.65 PPi + 0.35 aPPI + ACETYL-COA + AMP  (peroxisome)

acetateconversiontoacetyl-CoA
1. ACETATE--COA-LIGASE-RXN:acetate--CoA ligase (ACETATE_COA_LIGASE_RXN_p), EC 6.2.1.1
   0.1 aATP + Acetate + 0.9 ATP + CO-A → ACETYL-COA + AMP + 0.45 bPPI + 0.55 PPi + 0.55 H+  (plastid)
2. ACETATE--COA-LIGASE-RXN:acetate--CoA ligase (ACETATE_COA_LIGASE_RXN_x), EC 6.2.1.1
   CO-A + 0.35 aATP + 0.65 ATP + Acetate → 0.65 PPi + 0.35 aPPI + ACETYL-COA + AMP  (peroxisome)

phosphatidylethanolaminebiosynthesisII
1. ETHANOLAMINEPHOSPHOTRANSFERASE-RXN:Ethanolaminephosphotransferase (ETHANOLAMINEPHOSPHOTRANSFERASE_RXN_r), EC 2.7.8.1
   CDP-ETHANOLAMINE [mitochondrion] + 1,2-Diacyl-sn-glycerol [endoplasmic reticulum] → L-1-PHOSPHATIDYL-ETHANOLAMINE [endoplasmic reticulum] + 3 H+ [cytoplasm] + CMP [mitochondrion]
2. ETHANOLAMINE-KINASE-RXN:Ethanolamine kinase (ETHANOLAMINE_KINASE_RXN_c), EC 2.7.1.82
   0.35 aATP + ETHANOL-AMINE + 0.65 ATP → 0.72 H+ + 0.87 PHOSPHORYL-ETHANOLAMINE + 0.5 ADP + 0.5 aADP + 0.13 PHOSPHORYL-ETHANOLAMINE  (cytoplasm)

formylTHFbiosynthesisI, formylTHFbiosynthesisII
1. THYMIDYLATESYN-RXN:Thymidylate synthase (THYMIDYLATESYN_RXN_m), EC 2.1.1.45
   METHYLENE-THF + dUMP → dTMP + Dihydrofolate  (mitochondrion)

acetyl-CoAbiosynthesis(fromcitrate)
1. ATP-CITRATE-PRO-S--LYASE-RXN:ATP-citrate (pro-S-)-lyase (ATP_CITRATE_PRO_S_LYASE_RXN_c), EC 2.3.3.8
   0.65 ATP + 0.35 aATP + 0.45 H+ + Citrate + CO-A → ACETYL-COA + 0.3 aPi + 0.5 ADP + 0.7 Pi + OXALACETIC_ACID + 0.5 aADP  (cytoplasm)

purinedegradationI(aerobic), salvagepathwaysofpurinenucleosidesII(plant)
1. AMP-DEAMINASE-RXN:NIL (AMP_DEAMINASE_RXN_c), EC 3.5.4.6
   H2O + 0.7 H+ + AMP → 0.3 IMP + NH3 + 0.7 aIMP  (cytoplasm)

homocysteineandcysteineinterconversion
1. RXN-15130:Cystathionine γ-lyase (RXN_15130_p), EC 4.4.1.1
   L-CYSTATHIONINE + H2O → NH3 + L-Cysteine + 2-OXOBUTANOATE  (plastid)
2. CYSTATHIONINE-BETA-LYASE-RXN:Cystathionine β-lyase (CYSTATHIONINE_BETA_LYASE_RXN_p), EC 4.4.1.8
   H2O + L-CYSTATHIONINE → NH3 + HOMO-CYS + Pyruvate  (plastid)

prolinebiosynthesisI, citrullinebiosynthesis
1. GLUTKIN-RXN:Glutamate 5-kinase (GLUTKIN_RXN_c), EC 2.7.2.11
   L-Glutamate + 0.35 aATP + 0.65 ATP → 0.91 L-GLUTAMATE-5-P + 0.5 ADP + 0.76 H+ + 0.09 aL-GLUTAMATE-5-P_c + 0.5 aADP  (cytoplasm)

4-hydroxyphenylpyruvatebiosynthesis, tyrosinedegradationI
1. TYROSINE-AMINOTRANSFERASE-RXN:Tyrosine aminotransferase (TYROSINE_AMINOTRANSFERASE_RXN_c), EC 2.6.1.5
   L-Tyrosine + 2-KETOGLUTARATE ⇌ 0.47 P-HYDROXY-PHENYLPYRUVATE + 0.53 H+ + L-Glutamate + 0.53 P-HYDROXY-PHENYLPYRUVATE  (cytoplasm)

4-hydroxyphenylpyruvatebiosynthesis
1. TYROSINE-AMINOTRANSFERASE-RXN:Tyrosine aminotransferase (TYROSINE_AMINOTRANSFERASE_RXN_c), EC 2.6.1.5
   L-Tyrosine + 2-KETOGLUTARATE ⇌ 0.47 P-HYDROXY-PHENYLPYRUVATE + 0.53 H+ + L-Glutamate + 0.53 P-HYDROXY-PHENYLPYRUVATE  (cytoplasm)

less_thanigreater_thanmyoless_than/igreater_than-inositolbiosynthesis, lipid-independentphytatebiosynthesis
1. MYO-INOSITOL-1-PHOSPHATE-SYNTHASE-RXN:myo-inositol-1-phosphate synthase (MYO_INOSITOL_1_PHOSPHATE_SYNTHASE_RXN_c), EC 5.5.1.4
   GLC-6-P → 1-L-MYO-INOSITOL-1-P  (cytoplasm)

lipid-independentphytatebiosynthesis
1. MYO-INOSITOL-1-PHOSPHATE-SYNTHASE-RXN:myo-inositol-1-phosphate synthase (MYO_INOSITOL_1_PHOSPHATE_SYNTHASE_RXN_c), EC 5.5.1.4
   GLC-6-P → 1-L-MYO-INOSITOL-1-P  (cytoplasm)

galactosedegradationII, sucrosedegradationIII
1. SUCROSE-SYNTHASE-RXN:Sucrose synthase (SUCROSE_SYNTHASE_RXN_c), EC 2.4.1.13
   0.5 aUDP + Sucrose + 0.5 UDP → UDP_GLUCOSE + FRU + 0.5 H+  (cytoplasm)

phosphatidylethanolaminebiosynthesisII, cholinebiosynthesisI
1. ETHANOLAMINE-KINASE-RXN:Ethanolamine kinase (ETHANOLAMINE_KINASE_RXN_c), EC 2.7.1.82
   0.35 aATP + ETHANOL-AMINE + 0.65 ATP → 0.72 H+ + 0.87 PHOSPHORYL-ETHANOLAMINE + 0.5 ADP + 0.5 aADP + 0.13 PHOSPHORYL-ETHANOLAMINE  (cytoplasm)

prolinebiosynthesisI, citrullinebiosynthesis, prolinebiosynthesisIII, prolinebiosynthesisII(fromarginine), argininedegradationI(arginasepathway), argininedegradationVI(arginase2pathway)
1. SPONTPRO-RXN:NIL (SPONTPRO_RXN_m)
   L GLUTAMATE GAMMA SEMIALDEHYDE ⇌ H+ + H2O + L-DELTA-PYRROLINE_5-CARBOXYLATE  (mitochondrion)
2. SPONTPRO-RXN:NIL (SPONTPRO_RXN_c)
   L-GLUTAMATE-GAMMA-SEMIALDEHYDE_c ⇌ L-DELTA1-PYRROLINE-5-CARBOXYLATE_c + H2O  (cytoplasm)

methioninebiosynthesisI, methioninebiosynthesisII, homocysteineandcysteineinterconversion
1. CYSTATHIONINE-BETA-LYASE-RXN:Cystathionine β-lyase (CYSTATHIONINE_BETA_LYASE_RXN_p), EC 4.4.1.8
   H2O + L-CYSTATHIONINE → NH3 + HOMO-CYS + Pyruvate  (plastid)

formylTHFbiosynthesisI, formylTHFbiosynthesisII, folatetransformations, purinedegradationII(anaerobic), formaldehydeoxidationV(tetrahydrofolatepathway)
1. METHYLENETHFDEHYDROG-NADP-RXN:Methylenetetrahydrofolate dehydrogenase (NADP+) (METHYLENETHFDEHYDROG_NADP_RXN_c), EC 1.5.1.5
   NADP + METHYLENE-THF → 5-10-METHENYL-THF + NADPH  (cytoplasm)

Triacylglycerolbiosynthesis
1. DIACYLGLYCEROL-O-ACYLTRANSFERASE-RXN:diacylglycerol acyltransferase (DIACYLGLYCEROL_O_ACYLTRANSFERASE_RXN_p), EC 2.3.1.20
   Long-Chain-Acyl-CoAs + 1,2-Diacyl-sn-glycerol → CO-A + Triacylglycerols + 4 H+  (plastid)

Lysophosphatidylcholinebiosynthesis
1. 2.3.1.23-RXN:Lysophosphatidylcholine acyltransferase (2.3.1.23_RXN_p)
   Long-Chain-Acyl-CoAs [plastid] + 2-Lysophosphatidylcholines [endoplasmic reticulum] ⇌ PHOSPHATIDYL-CHOLINE [endoplasmic reticulum] + CO-A [plastid] + 4 H+ [plastid]
2. PHOSPHOLIPASE-A2-RXN:Phospholipase (PHOSPHOLIPASE_A2_RXN_c), EC 3.1.1.4
   H2O [cytoplasm] + PHOSPHATIDYL-CHOLINE [endoplasmic reticulum] → Fatty-Acids [cytoplasm] + H+ [cytoplasm] + 2-Lysophosphatidylcholines [endoplasmic reticulum]

monogalactosyldiacylglycerolbiosynthesis
1. UDPGLUCEPIM-RXN:UDP-glucose 4-epimerase (UDPGLUCEPIM_RXN_c), EC 5.1.3.2
   UDP_GLUCOSE ⇌ CPD-14553  (cytoplasm)
2. 2.4.1.46-RXN:UDP-galactose:DAG galactosyltransferase (2.4.1.46_RXN_p)
   CPD-14553 [cytoplasm] + 0.5 H+ [cytoplasm] + 1,2-Diacyl-sn-glycerol [plastid] → D-Galactosyl-12-diacyl-glycerols [plastid] + 0.5 aUDP [cytoplasm] + 0.5 UDP [cytoplasm]

digalactosyldiacylglycerolbiosynthesis
1. RXN-1225:digalactosyldiacylglycerol synthase (RXN_1225_p), EC 2.4.1.241
   D-Galactosyl-12-diacyl-glycerols [plastid] + 0.5 H+ [cytoplasm] + CPD-14553 [cytoplasm] → 0.5 aUDP [cytoplasm] + 0.5 UDP [cytoplasm] + Galactosyl-galactosyl-diacyl-glycerols [plastid]

Lysophosphatidylglycerolbiosynthesis
1. Lysophosphatidylglycerol biosynthesis (LPG_biosynthesis_c), EC 3.1.1.4
   H2O [cytoplasm] + L-1-PHOSPHATIDYL-GLYCEROL-P [plastid] → Lysophosphatidylglycerols [endoplasmic reticulum] + H+ [cytoplasm] + Fatty-Acids [cytoplasm]

Phosphatidylinositolbiosynthesis
1. 2.7.8.11-RXN:phosphatidylinositol synthase (2.7.8.11_RXN_r)
   CDPDIACYLGLYCEROL [plastid] + MYO-INOSITOL [cytoplasm] → CMP [plastid] + H+ [cytoplasm] + L-1-phosphatidyl-inositols [endoplasmic reticulum]